Urea cycle in Geobacillus stearothermophilus ATCC 7953
Subsystem of AGORA 1.03 Geobacillus stearothermophilus ATCC 7953, a genome-scale metabolic model of Geobacillus stearothermophilus ATCC 7953. It holds 8 reactions and 9 genes.

1. N-acetylglutamate synthase, EC 2.3.1.1
   Acetyl-CoA + L-glutamate(1-) => N-acetyl-L-glutamate(2-) + CoA + H+  (cytosol)
   Genes: g.241233.CDS.927 or g.241233.CDS.1727

2. Acetylornithine deacetylase, reversible
   N(2)-acetyl-L-ornithine + H2O <=> acetate + Ornithine  (cytosol)
   Genes: g.241233.CDS.2703

3. ornithine carbamoyltransferase, EC 2.1.3.3
   Carbamoyl phosphate + Ornithine <=> L-citrulline + H+ + phosphate  (cytosol)
   Genes: g.241233.CDS.1067

4. Ornithine Decarboxylase, EC 4.1.1.17
   H+ + Ornithine => CO2 + Putrescine  (cytosol)
   Genes: g.241233.CDS.2850

5. Spermidine Synthase, EC 2.5.1.16
   S-Adenosylmethioninamine + Putrescine => 5-Methylthioadenosine + H+ + Spermidine  (cytosol)
   Genes: g.241233.CDS.693 or g.241233.CDS.1020

6. N-acetyl-g-glutamyl-phosphate reductase, EC 1.2.1.38
   2-acetamido-5-oxopentanoate + NADP+ + phosphate <=> N-acetyl-L-gamma-glutamyl phosphate(3-) + H+ + NADPH  (cytosol)
   Genes: g.241233.CDS.1372

7. Arginase, EC 3.5.3.1
   L-argininium(1+) + H2O => Ornithine + Urea  (cytosol)
   Genes: g.241233.CDS.2296

8. L-Glutamate 5-Semialdehyde Dehydratase (Spontaneous)
   L-Glutamate 5-semialdehyde => 1-Pyrroline-5-carboxylate + H2O + H+  (cytosol)
   Genes: unknown gene

Genes: g.241233.CDS.927, g.241233.CDS.1727, g.241233.CDS.2703, g.241233.CDS.1372, g.241233.CDS.2296, g.241233.CDS.1067, g.241233.CDS.2850, g.241233.CDS.693, g.241233.CDS.1020